matlab_r5 (LabFisUFV/lista-GEM): Fructose and mannose metabolism
Organism: an organism or community that the file does not name
19 reactions and 32 genes.
The model file names no subsystems; reactions are grouped by the subsystem or pathway that their identifiers have in BiGG, VMH, KEGG or MetaCyc, so a group may be only a fragment of its pathway.

- D-fructose 1-phosphate <-> D-glyceraldehyde + dihydroxyacetone phosphate in the cytoplasm. D-fructose 1-phosphate D-glyceraldehyde-3-phosphate-lyase (EC 4.1.2.13), encoded by ODQ72705.1. Included by getModelFromHomology
- D-fructose 1,6-bisphosphate <-> dihydroxyacetone phosphate + glyceraldehyde 3-phosphate in the cytoplasm. fructose-bisphosphate aldolase (EC 4.1.2.13), encoded by ODQ72705.1. Included by getModelFromHomology
- sedoheptulose 1,7-bisphosphate <-> D-erythrose 4-phosphate + dihydroxyacetone phosphate in the cytoplasm. sedoheptulose 1,7-bisphosphate D-glyceraldehyde-3-phosphate-lyase (EC 4.1.2.13), encoded by ODQ72705.1. Included by getModelFromHomology
- dihydroxyacetone phosphate <-> glyceraldehyde 3-phosphate in the cytoplasm. triose-phosphate isomerase (EC 5.3.1.1), encoded by ODQ69158.1 or ODQ69323.1. Included by getModelFromHomology
- D-glucitol + NAD -> D-fructose + H+ + NADH in the cytoplasm. D-sorbitol dehydrogenase (D-fructose producing) (EC 1.1.1.14), encoded by ODQ68872.1 or ODQ69370.1 or ODQ70709.1 or ODQ71789.1 or ODQ72102.1 or ODQ72335.1 or ODQ76829.1 or ODQ68872.1 or ODQ69370.1 or ODQ70709.1 or ODQ72102.1 or ODQ72335.1 or ODQ76829.1. Included by getModelFromHomology
- ATP + D-fructose -> ADP + D-fructose 6-phosphate + H+ in the cytoplasm. hexokinase (D-fructose:ATP) (EC 2.7.1.1), encoded by ODQ72957.1 or ODQ76220.1 or ODQ72957.1 or ODQ76220.1. Included by getModelFromHomology
- ATP + D-fructose 6-phosphate -> ADP + beta-D-fructose 2,6-bisphosphate + H+ in the cytoplasm. 6-phosphofructo-2-kinase (EC 2.7.1.105), encoded by ODQ72207.1 or ODQ72753.1. Included by getModelFromHomology
- beta-D-fructose 2,6-bisphosphate + H2O -> D-fructose 6-phosphate + phosphate in the cytoplasm. fructose-2,6-bisphosphate 2-phosphatase (EC 3.1.3.46), encoded by ODQ72753.1 or ODQ76712.1 or ODQ72207.1 or ODQ72753.1. Included by getModelFromHomology
- D-mannose 6-phosphate <-> D-fructose 6-phosphate in the cytoplasm. mannose-6-phosphate isomerase (EC 5.3.1.8), encoded by ODQ73549.1. Included by getModelFromHomology
- ATP + D-fructose 6-phosphate -> ADP + D-fructose 1,6-bisphosphate + H+ in the cytoplasm. phosphofructokinase (EC 2.7.1.11), encoded by ODQ68926.1. Included by getModelFromHomology
- D-fructose 1,6-bisphosphate + H2O -> D-fructose 6-phosphate + phosphate in the cytoplasm. fructose-bisphosphatase (EC 3.1.3.11), encoded by ODQ71522.1. Included by getModelFromHomology
- D-mannitol + NADP(+) <-> D-fructose + H+ + NADPH in the cytoplasm. mannitol dehydrogenase (EC 1.1.1.138), encoded by ODQ69230.1 or ODQ70326.1 or ODQ72610.1 or ODQ73330.1 or ODQ73403.1 or ODQ75723.1 or ODQ76828.1. Included by getModelFromHomology
- ATP + glycerone -> ADP + dihydroxyacetone phosphate + H+ in the cytoplasm. dihydroxyacetone kinase (EC 2.7.1.28, 2.7.1.29), encoded by ODQ68869.1 or ODQ69161.1 or ODQ69366.1 or ODQ69611.1 or ODQ74081.1. Included by getModelFromHomology
- ATP + D-glucose -> ADP + D-glucose 6-phosphate + H+ in the cytoplasm. hexokinase (D-glucose:ATP) (EC 2.7.1.1, 2.7.1.2), encoded by ODQ72957.1 or ODQ76220.1 or ODQ72957.1 or ODQ76220.1. Included by getModelFromHomology
- ATP + D-mannose -> ADP + D-mannose 6-phosphate + H+ in the cytoplasm. hexokinase (D-mannose:ATP) (EC 2.7.1.1), encoded by ODQ72957.1 or ODQ76220.1 or ODQ72957.1 or ODQ76220.1. Included by getModelFromHomology
- D-mannose 1-phosphate <-> D-mannose 6-phosphate in the cytoplasm. phosphomannomutase (EC 5.4.2.8), encoded by ODQ73238.1. Included by getModelFromHomology
- L-glucitol + NAD -> H+ + L-sorbose + NADH in the cytoplasm. L-sorbitol dehydrogenase (L-sorbose-producing) (EC 1.1.1.14), encoded by ODQ68872.1 or ODQ69370.1 or ODQ70709.1 or ODQ72102.1 or ODQ72335.1 or ODQ76829.1. Included by getModelFromHomology
- D-mannose 1-phosphate + GTP + H+ -> diphosphate + GDP-alpha-D-mannose in the cytoplasm. mannose-1-phosphate guanylyltransferase (EC 2.7.7.13), encoded by ODQ72453.1. Included by getModelFromHomology
- ATP + sedoheptulose 7-phosphate -> ADP + H+ + sedoheptulose 1,7-bisphosphate in the cytoplasm. phosphofructokinase (s7p) (EC 2.7.1.11), encoded by ODQ68926.1. Included by getModelFromHomology